Peptidoglycan biosynthesis in Rhodothermus marinus (strain ATCC 43812 / DSM 4252 / R-10)
Subsystem of Path2Models BMID000000140351, a genome-scale metabolic model of Rhodothermus marinus (strain ATCC 43812 / DSM 4252 / R-10). It holds 14 reactions and 21 genes.
The model assigns no subsystems; reactions are grouped by the KEGG pathway of their KEGG reaction, so a group may be only a fragment of its pathway. Arrows are two-way because the pipeline did not curate directions.

1. UDP-N-acetylmuramoyl-L-alanyl-D-glutamyl-meso-2,6-diaminoheptanedioate:D-alanyl-D-alanine ligase(ADP-forming) (MNXR5251_i), EC 6.3.2.10, 6.3.2.15
   H(+) + UDP-N-acetylmuramoyl-L-alanyl-D-glutamyl-6-carboxy-L-lysyl-D-alanyl-D-alanine + ADP + phosphate ⇌ UDP-N-acetylmuramoyl-L-alanyl-D-gamma-glutamyl-meso-2,6-diaminoheptanedioate(4-) + ATP + D-alanyl-D-alanine  (intracellular)
   Genes: Rmar_2483 or MetaCyc_GJJ8_2755_MONOMER

2. D-alanine:D-alanine ligase (ADP-forming) (MNXR614_i), EC 6.3.2.4
   H(+) + D-alanyl-D-alanine + ADP + phosphate ⇌ 2 D-alanine zwitterion + ATP  (intracellular)
   Genes: Rmar_0135 or Rmar_0998 or MetaCyc_GJJ8_140_MONOMER or MetaCyc_GJJ8_1018_MONOMER

3. UDP-N-acetylmuramoyl-L-alanyl-D-glutamyl-L-lysine:alanyl-D-alanine ligase (ADP-forming) (MNXR56012_i), EC 6.3.2.10
   H(+) + ADP + UDP-N-acetyl-alpha-D-muramoyl-L-alanyl-gamma-D-glutamyl-L-lysyl-D-alanyl-D-alanine + phosphate ⇌ ATP + D-alanyl-D-alanine + UDP-N-acetylmuramoyl-L-alanyl-D-gamma-glutamyl-L-lysine(3-)  (intracellular)
   Genes: Rmar_2483

4. UDP-N-acetylmuramoyl-L-alanyl-D-glutamate:(L)-meso-2,6-diaminoheptanedioate gamma-ligase (ADP-forming) (MNXR5186_i), EC 6.3.2.13
   H(+) + UDP-N-acetylmuramoyl-L-alanyl-D-gamma-glutamyl-meso-2,6-diaminoheptanedioate(4-) + ADP + phosphate ⇌ ATP + meso-2,6-diaminopimelic acid dizwitterion + UDP-N-acetylmuramoyl-L-alanyl-D-glutamate(4-)  (intracellular)
   Genes: Rmar_2705 or MetaCyc_GJJ8_2755_MONOMER

5. UDP-N-acetylmuramoyl-L-alanine:D-glutamate ligase(ADP-forming) (MNXR5205_i), EC 6.3.2.9
   H(+) + ADP + phosphate + UDP-N-acetylmuramoyl-L-alanyl-D-glutamate(4-) ⇌ UDP-N-acetylmuramoyl-L-alaninate(3-) + ATP + D-glutamate  (intracellular)
   Genes: Rmar_2703 or MetaCyc_GJJ8_2753_MONOMER

6. UDP-N-acetylmuramate:L-alanine ligase (ADP-forming) (MNXR55986_i), EC 6.3.2.8
   H(+) + UDP-N-acetylmuramoyl-L-alaninate(3-) + ADP + phosphate ⇌ ATP + L-alanine zwitterion + UDP-N-acetyl-alpha-D-muramate  (intracellular)
   Genes: Rmar_2700 or MetaCyc_GJJ8_2750_MONOMER

7. UDP-N-acetylmuramate:NADP+ oxidoreductase (MNXR56251_i), EC 1.1.1.158
   H(+) + NADH(2-) + UDP-N-acetyl-3-O-(1-carboxylatovinyl)-alpha-D-glucosamine ⇌ UDP-N-acetyl-alpha-D-muramate + NAD(+)  (intracellular)
   Genes: Rmar_2509

8. UDP-N-acetylmuramate:NADP+ oxidoreductase (MNXR55988_i), EC 1.1.1.158
   H(+) + UDP-N-acetyl-3-O-(1-carboxylatovinyl)-alpha-D-glucosamine + NADPH ⇌ NADP(+) + UDP-N-acetyl-alpha-D-muramate  (intracellular)
   Genes: Rmar_2509 or MetaCyc_GJJ8_2556_MONOMER

9. undecaprenyl-diphosphate phosphohydrolase (MNXR56541_i), EC 3.6.1.27
   H2O + Undecaprenyl diphosphate ⇌ H(+) + ditrans,octacis-undecaprenyl phosphate + phosphate  (intracellular)
   Genes: Rmar_2634 or MetaCyc_GJJ8_2684_MONOMER

10. UDPMurAc(oyl-L-Ala-D-gamma-Glu-L-Lys-D-Ala-D-Ala):undecaprenyl-phosphate phospho-N-acetylmuramoyl-pentapeptide-transferase (MNXR59903_i), EC 2.7.8.13
   undecaprenyldiphosphonato-N-acetylmuramoyl-L-alanyl-D-gamma-glutamyl-L-lysyl-D-alanyl-D-alanine + UMP(2-) ⇌ UDP-N-acetyl-alpha-D-muramoyl-L-alanyl-gamma-D-glutamyl-L-lysyl-D-alanyl-D-alanine + ditrans,octacis-undecaprenyl phosphate  (intracellular)
   Genes: Rmar_2704

11. UDP-N-acetylmuramoyl-L-alanyl-gamma-D-glutamyl-meso-2,6-diaminopimeloyl-D-alanyl-D-alanine:undecaprenyl-phosphate phospho-N-acetylmuramoyl-pentapeptide-transferase (MNXR36199_i), EC 2.7.8.13
   UDP-N-acetylmuramoyl-L-alanyl-D-glutamyl-6-carboxy-L-lysyl-D-alanyl-D-alanine + ditrans,octacis-undecaprenyl phosphate ⇌ N-acetylmuramoyl-L-alanyl-D-glutamyl-meso-2,6-diaminopimelyl-D-alanyl-D-alanine-diphosphoundecaprenol + UMP(2-)  (intracellular)
   Genes: Rmar_2704 or MetaCyc_GJJ8_2754_MONOMER

12. UDP-N-acetyl-D-glucosamine:undecaprenyl-diphospho-N-acetylmuramoyl-L-alanyl-gamma-D-glutamyl-meso-2,6-diaminopimeloyl-D-alanyl-D-alanine 4-beta-N-acetylglucosaminlytransferase (MNXR55985_i), EC 2.4.1.227
   H(+) + N-acetylmuramoyl-L-alanyl-D-glutamyl-meso-2,6-diaminopimelyl-D-alanyl-D-alanine-diphosphoundecaprenyl-N-acetylglucosamine + UDP ⇌ N-acetylmuramoyl-L-alanyl-D-glutamyl-meso-2,6-diaminopimelyl-D-alanyl-D-alanine-diphosphoundecaprenol + UDP-N-acetyl-alpha-D-glucosamine(2-)  (intracellular)
   Genes: Rmar_2701 or MetaCyc_GJJ8_2751_MONOMER

13. Phosphoenolpyruvate:UDP-N-acetyl-D-glucosamine 1-carboxyvinyl-transferase (MNXR55980_i), EC 2.5.1.7
   UDP-N-acetyl-alpha-D-glucosamine(2-) + phosphoenolpyruvate ⇌ UDP-N-acetyl-3-O-(1-carboxylatovinyl)-alpha-D-glucosamine + phosphate  (intracellular)
   Genes: Rmar_1214 or MetaCyc_GJJ8_1241_MONOMER

14. UDP-N-acetyl-D-glucosamine:N-acetyl-alpha-D-muramyl(oyl-L-Ala-gamma-D-Glu-L-Lys-D-Ala-D-Ala)-diphosphoundecaprenol 4-beta-N-acetylglucosaminlytransferase (MNXR55984_i), EC 2.4.1.227
   H(+) + undecaprenyldiphosphonato-N-acetyl-(N-acetylglucosaminyl)muramoyl-L-alanyl-gamma-D-glutamyl-L-lysyl-D-alanyl-D-alanine + UDP ⇌ undecaprenyldiphosphonato-N-acetylmuramoyl-L-alanyl-D-gamma-glutamyl-L-lysyl-D-alanyl-D-alanine + UDP-N-acetyl-alpha-D-glucosamine(2-)  (intracellular)
   Genes: Rmar_2701 or MetaCyc_GJJ8_2751_MONOMER